# De Novo Triacylglycerol Biosynthesis TG(21:0/21:0/a-15:0) (SMP0102245, PW103285)

Organism: Mus musculus
Category: Metabolite Pathway / Metabolic
Propagated by homology from SMP0035468

## Description
A triglyceride (TG, triacylglycerol, TAG, or triacylglyceride) is an ester derived from glycerol and three fatty acids. Triglycerides are the main constituents of body fat in humans and other animals, as well as vegetable fat. They are also present in the blood to enable the bidirectional transference of adipose fat and blood glucose from the liver, and are a major component of human skin oils (Wikipedia). De novo biosynthesis of triglycerides is also known as the phosphatidic acid pathway, and it is mainly associated with the liver and adipose tissue. All membrane-localized enzymes are coloured dark green in the image. First, dihydroxyacetone phosphate (or glycerone phosphate) from glycolysis is used by the cytosolic enzyme glycerol-3-phosphate dehydrogenase [NAD(+)] to synthesize sn-glycerol 3-phosphate. Second, the mitochondrial outer membrane enzyme glycerol-3-phosphate acyltransferase esterifies an acyl-group to the sn-1 position of sn-glycerol 3-phosphate to form 1-acyl-sn-glycerol 3-phosphate (lysophosphatidic acid or LPA). The next three steps are localized to the endoplasmic reticulum membrane. The enzyme 1-acyl-sn-glycerol-3-phosphate acyltransferase converts LPA into phosphatidic acid (1,2-diacyl-sn-glycerol 3-phosphate) by esterifying an acyl-group to the sn-2 position of the glycerol backbone. Next, magnesium-dependent phosphatidate phosphatase catalyzes the conversion of phosphatidic acid into diacylglycerol. Last, the enzyme diacylglycerol O-acyltransferase synthesizes triacylglycerol from diacylglycerol and a fatty acyl-CoA.

## Proteins
Diacylglycerol O-acyltransferase 1 (Dgat1, Q9Z2A7); Glycerol-3-phosphate acyltransferase 1, mitochondrial (Gpam, Q61586); Phosphatidate phosphatase LPIN1 (Lpin1, Q91ZP3); 1-acyl-sn-glycerol-3-phosphate acyltransferase beta (Agpat2, Q8K3K7); Glycerol-3-phosphate dehydrogenase [NAD(+)], cytoplasmic (Gpd1, P13707)

## Metabolites
Anteisopentadecanoyl-CoA; Coenzyme A; DG(21:0/21:0/0:0); Dihydroxyacetone phosphate; Glycerol 3-phosphate; Heneicosanoyl-CoA; Hydrogen Ion; LPA(21:0/0:0); NAD; NADH; PA(21:0/21:0); Phosphate; TG(21:0/21:0/a-15:0); Water

## Steps
1. NADH + Dihydroxyacetone phosphate + Hydrogen Ion => NAD + Glycerol 3-phosphate; catalysed by Glycerol-3-phosphate dehydrogenase [NAD(+)], cytoplasmic (Gpd1)
2. Heneicosanoyl-CoA + Glycerol 3-phosphate => Coenzyme A + LPA(21:0/0:0); catalysed by Glycerol-3-phosphate acyltransferase 1, mitochondrial (Gpam)
3. Transport: LPA(21:0/0:0) [Mitochondrial Outer Membrane] => LPA(21:0/0:0) [Endoplasmic Reticulum Membrane]
4. Heneicosanoyl-CoA + LPA(21:0/0:0) => Coenzyme A + PA(21:0/21:0); catalysed by 1-acyl-sn-glycerol-3-phosphate acyltransferase beta (Agpat2)
5. Water + PA(21:0/21:0) => Phosphate + DG(21:0/21:0/0:0); catalysed by Phosphatidate phosphatase LPIN1 (Lpin1)
6. Anteisopentadecanoyl-CoA + DG(21:0/21:0/0:0) => Coenzyme A + TG(21:0/21:0/a-15:0); catalysed by Diacylglycerol O-acyltransferase 1 (Dgat1)

## Linked pathways
Glycolysis via Dihydroxyacetone phosphate

## References
PMID 8944226, PMID 3027100, PMID 3755721, PMID 3015943, PMID 11792863, PMID 11138012, PMID 16141072